model_updatedBiggDatabase (BioSystemsUM/bit-analysis): Reactions with no subsystem (part 4 of 5)
Organism: an organism or community that the file does not name
733 reactions and 290 genes.

425. 3mop c+phe L c⇌ile L c+phpyr c (araphe2__cytop)
   3mop c (S)-3-Methyl-2-oxopentanoate + phe L c L-Phenylalanine <=> phpyr c Phenylpyruvate + ile L c L-Isoleucine  (cytosol)
   Genes: WP_011680586 or WP_014621227 or WP_014621460 or WP_011226456 or WP_011680761

426. o2 c+phpyr c→h c+oxa c+bzal c (PHPYROX__cytop)
   phpyr c Phenylpyruvate + o2 c O2 O2 => oxa c Oxalate + h c H+ + bzal c Benzaldehyde  (cytosol)

427. 4mop c+trp L c⇌leu L c+indpyr c (aratry1__cytop)
   trp L c L-Tryptophan + 4mop c 4-Methyl-2-oxopentanoate <=> indpyr c Indolepyruvate C11H8NO3 + leu L c L-Leucine  (cytosol)
   Genes: WP_011680586 or WP_014621227 or WP_014621460 or WP_011226456 or WP_011680761

428. atp c+leu L c+trnaleu c→amp c+leutrna c+ppi c (LEUTRS__cytop), EC 6.1.1.4
   leu L c L-Leucine + trnaleu c TRNA(Leu) + atp c ATP C10H12N5O13P3 => amp c AMP C10H12N5O7P + leutrna c L-Leucyl-tRNA(Leu) + ppi c Diphosphate  (cytosol)
   Genes: WP_014621119

429. h2o c+hisp c→histd c+pi c (HISTP__cytop), EC 3.1.3.15
   hisp c L-Histidinol phosphate + h2o c H2O H2O => pi c Phosphate + histd c L-Histidinol  (cytosol)
   Genes: WP_011681130

430. h2o c+histd c+2.0nad c→3.0h c+his L c+2.0nadh c (HISTD__cytop), EC 1.1.1.23
   histd c L-Histidinol + 2 nad c Nicotinamide adenine dinucleotide + h2o c H2O H2O => 3 h c H+ + 2 nadh c Nicotinamide adenine dinucleotide - reduced + his L c L-Histidine  (cytosol)
   Genes: WP_014621712

431. atp c+his L c+trnahis c→amp c+histrna c+ppi c (HISTRS__cytop), EC 6.1.1.21
   his L c L-Histidine + trnahis c TRNA(His) + atp c ATP C10H12N5O13P3 => amp c AMP C10H12N5O7P + ppi c Diphosphate + histrna c L-Histidyl-tRNA(His)  (cytosol)
   Genes: WP_011681741

432. nadh c+2.0co2dam c→h c+nad c+2.0co1dam c (CYRDAR__cytop)
   nadh c Nicotinamide adenine dinucleotide - reduced + 2 co2dam c Cob(II)yrinate a,c diamide => 2 co1dam c Cob(I)yrinate a,c diamide + h c H+ + nad c Nicotinamide adenine dinucleotide  (cytosol)

433. nad c+pphn c→34hpp c+co2 c+nadh c (PPND__cytop), EC 1.3.1.12
   pphn c Prephenate + nad c Nicotinamide adenine dinucleotide => nadh c Nicotinamide adenine dinucleotide - reduced + co2 c CO2 CO2 + 34hpp c 3-(4-Hydroxyphenyl)pyruvate  (cytosol)
   Genes: WP_014621368

434. 3pg c+nad c→3php c+h c+nadh c (PGCD__cytop), EC 1.1.1.95
   nad c Nicotinamide adenine dinucleotide + 3pg c 3-Phospho-D-glycerate => h c H+ + nadh c Nicotinamide adenine dinucleotide - reduced + 3php c 3-Phosphohydroxypyruvate  (cytosol)
   Genes: WP_014621846

435. glycogen c+pi c→g1p c (GLCP__cytop)
   pi c Phosphate + glycogen c Glycogen C6H10O5 => g1p c D-Glucose 1-phosphate  (cytosol)
   Genes: WP_014621576

436. g1p c⇌g6p c (PGMT__cytop), EC 5.4.2.8, 5.4.2.5, 5.4.2.2
   g1p c D-Glucose 1-phosphate <=> g6p c D-Glucose 6-phosphate  (cytosol)
   Genes: WP_011226155 or WP_011681046

437. g6p c→g6p B c (G6PI__cytop), EC 5.3.1.9, 5.1.3.15
   g6p c D-Glucose 6-phosphate => g6p B c Beta D glucose 6 phosphate C6H11O9P  (cytosol)
   Genes: WP_014621107

438. g6p B c⇌g1p B c (PGMT_B__cytop), EC 5.4.2.6
   g6p B c Beta D glucose 6 phosphate C6H11O9P <=> g1p B c Beta D Glucose 1 phosphate C6H11O9P  (cytosol)
   Genes: WP_011680778

439. g6p c+h2o c→glc D c+pi c (G6PP__cytop), EC 3.1.3.9, 3.1.3.58
   g6p c D-Glucose 6-phosphate + h2o c H2O H2O => pi c Phosphate + glc D c D-Glucose  (cytosol)
   Genes: WP_011681278

440. atp c+glc D c→adp c+g6p c+h c (HEX1__cytop), EC 2.7.1.2, 2.7.1.1
   glc D c D-Glucose + atp c ATP C10H12N5O13P3 => adp c ADP C10H12N5O10P2 + h c H+ + g6p c D-Glucose 6-phosphate  (cytosol)
   Genes: WP_011225772 or WP_014621951

441. atp c+phe L c+trnaphe c→amp c+phetrna c+ppi c (PHETRS__cytop), EC 6.1.1.20
   trnaphe c TRNA(Phe) + phe L c L-Phenylalanine + atp c ATP C10H12N5O13P3 => amp c AMP C10H12N5O7P + phetrna c L-Phenylalanyl-tRNA(Phe) + ppi c Diphosphate  (cytosol)

442. atp c+trnatrp c+trp L c→amp c+ppi c+trptrna c (TRPTRS__cytop), EC 6.1.1.2
   trp L c L-Tryptophan + atp c ATP C10H12N5O13P3 + trnatrp c TRNA(Trp) => amp c AMP C10H12N5O7P + ppi c Diphosphate + trptrna c L-Tryptophanyl-tRNA(Trp)  (cytosol)
   Genes: WP_014622070

443. dcamp c⇌amp c+fum c (ADSL1r__cytop), EC 4.3.2.2
   dcamp c N6-(1,2-Dicarboxyethyl)-AMP <=> amp c AMP C10H12N5O7P + fum c Fumarate  (cytosol)
   Genes: WP_002948159 or WP_002953530

444. chor c→4hbz c+pyr c (CHRPL__cytop), EC 4.1.3.40
   chor c Chorismate => 4hbz c 4-Hydroxybenzoate + pyr c Pyruvate  (cytosol)

445. chor c+gln L c→4adcho c+glu L c (ADCS__cytop), EC 2.6.1.85
   chor c Chorismate + gln L c L-Glutamine => 4adcho c 4-amino-4-deoxychorismate + glu L c L-Glutamate  (cytosol)
   Genes: WP_014608193

446. 4adcho c→4abz c+h c+pyr c (ADCL__cytop), EC 4.1.3.38
   4adcho c 4-amino-4-deoxychorismate => h c H+ + 4abz c 4-Aminobenzoate + pyr c Pyruvate  (cytosol)
   Genes: WP_014608193

447. 4abz c+6hmhptpp c→dhpt c+ppi c (DHPS2__cytop), EC 2.5.1.15
   6hmhptpp c 6-hydroxymethyl-dihydropterin pyrophosphate + 4abz c 4-Aminobenzoate => dhpt c Dihydropteroate + ppi c Diphosphate  (cytosol)
   Genes: WP_002953386

448. chor c→pphn c (CHORM__cytop), EC 5.4.99.5
   chor c Chorismate => pphn c Prephenate  (cytosol)
   Genes: WP_011226101

449. chor c+gln L c→anth c+glu L c+h c+pyr c (ANS__cytop), EC 4.1.3.27
   chor c Chorismate + gln L c L-Glutamine => anth c Anthranilate + h c H+ + glu L c L-Glutamate + pyr c Pyruvate  (cytosol)

450. anth c+prpp c→ppi c+pran c (ANPRT__cytop), EC 2.4.2.18
   anth c Anthranilate + prpp c 5-Phospho-alpha-D-ribose 1-diphosphate => pran c N-(5-Phospho-D-ribosyl)anthranilate + ppi c Diphosphate  (cytosol)
   Genes: WP_014621885

451. pran c→2cpr5p c (PRAIi__cytop), EC 5.3.1.24
   pran c N-(5-Phospho-D-ribosyl)anthranilate => 2cpr5p c 1-(2-Carboxyphenylamino)-1-deoxy-D-ribulose 5-phosphate  (cytosol)
   Genes: WP_014608625

452. sbzcoa c→coa c+dhna c (NPHS__cytop), EC 4.1.3.36
   sbzcoa c O-Succinylbenzoyl-CoA => dhna c 1,4-Dihydroxy-2-naphthoate + coa c Coenzyme A  (cytosol)
   Genes: WP_002949770

453. 2.0amet c+pg161 c→2.0ahcys c+cpg160 c+2.0h c (CFAS160G__cytop), EC 2.1.1.79
   2 amet c S-Adenosyl-L-methionine + pg161 c Phosphatidylglycerol (dihexadec-9-enoyl, n-C16:1) => cpg160 c Cyclopropane phosphatidylglycerol (dihexadec-9,10-cyclo-anoyl, n-C16:0 cyclo) + 2 ahcys c S-Adenosyl-L-homocysteine + 2 h c H+  (cytosol)
   Genes: WP_011680651

454. 2.0amet c+pe161 c→2.0ahcys c+cpe160 c+2.0h c (CFAS160E__cytop), EC 2.1.1.79
   pe161 c Phosphatidylethanolamine (dihexadec-9enoyl, n-C16:1) + 2 amet c S-Adenosyl-L-methionine => 2 ahcys c S-Adenosyl-L-homocysteine + 2 h c H+ + cpe160 c Cyclopropane phosphatidylethanolamine (dihexadec-9,10-cyclo-anoyl, n-C16:0 cyclo)  (cytosol)
   Genes: WP_011680651

455. amet c+2cocdacp c→ahcys c+h c+cpocdacp c (CFAS180__cytop)
   amet c S-Adenosyl-L-methionine + 2cocdacp c Cis Octadec 2 enoyl acyl carrier protein => ahcys c S-Adenosyl-L-homocysteine + h c H+ + cpocdacp c Cyclopropanoyl octadecanoyl acyl carrier protein  (cytosol)
   Genes: WP_011680651

456. 2.0amet c+pg181 c→2.0ahcys c+cpg180 c+2.0h c (CFAS180G__cytop), EC 2.1.1.79
   pg181 c Phosphatidylglycerol (dioctadec-11-enoyl, n-C18:1) + 2 amet c S-Adenosyl-L-methionine => 2 ahcys c S-Adenosyl-L-homocysteine + 2 h c H+ + cpg180 c Cyclopropane phosphatidylglycerol (dioctadec-11,12-cyclo-anoyl, n-C18:0 cyclo)  (cytosol)
   Genes: WP_011680651

457. amet c+hcys L c→ahcys c+h c+met L c (HCYSMT__cytop), EC 2.1.1.10
   hcys L c L-Homocysteine + amet c S-Adenosyl-L-methionine => ahcys c S-Adenosyl-L-homocysteine + h c H+ + met L c L-Methionine  (cytosol)
   Genes: WP_014621931

458. h2o c+met L c→2obut c+nh4 c+ch4s c (METGL__cytop), EC 4.4.1.11
   met L c L-Methionine + h2o c H2O H2O => 2obut c 2-Oxobutanoate + nh4 c Ammonium + ch4s c Methanethiol CH4S  (cytosol)
   Genes: WP_011681066 or WP_002946733 or WP_014621566

459. atp c+met L c+trnamet c→amp c+mettrna c+ppi c (METTRS__cytop), EC 6.1.1.10
   met L c L-Methionine + atp c ATP C10H12N5O13P3 + trnamet c TRNA(Met) => amp c AMP C10H12N5O7P + ppi c Diphosphate + mettrna c L-Methionyl-tRNA (Met)  (cytosol)
   Genes: WP_011226921

460. 2.0amet c+nadph c+5hbzid c→2.0ahcys c+dmbzid c+h c+h2o c+nadp c (5HBZIDMT__cytop)
   nadph c Nicotinamide adenine dinucleotide phosphate - reduced + 5hbzid c 5-hydroxybenzimidazole + 2 amet c S-Adenosyl-L-methionine => 2 ahcys c S-Adenosyl-L-homocysteine + h c H+ + nadp c Nicotinamide adenine dinucleotide phosphate + h2o c H2O H2O + dmbzid c 5,6-Dimethylbenzimidazole  (cytosol)

461. atp c+cys L c+dxyl5p c+tyr L c→4mpetz c+ala L c+amp c+co2 c+h c+h2o c+ppi c+4hba c (THZPSN__cytop)
   tyr L c L-Tyrosine + dxyl5p c 1-deoxy-D-xylulose 5-phosphate + atp c ATP C10H12N5O13P3 + cys L c L-Cysteine => amp c AMP C10H12N5O7P + h c H+ + co2 c CO2 CO2 + ppi c Diphosphate + 4hba c 4-Hydroxy-benzyl alcohol + 4mpetz c 4-Methyl-5-(2-phosphoethyl)-thiazole + ala L c L-Alanine + h2o c H2O H2O  (cytosol)

462. ala L c+atp c+uamr c→adp c+h c+pi c+uama c (UAMAS__cytop), EC 6.3.2.8
   uamr c UDP-N-acetylmuramate + ala L c L-Alanine + atp c ATP C10H12N5O13P3 => pi c Phosphate + adp c ADP C10H12N5O10P2 + h c H+ + uama c UDP-N-acetylmuramoyl-L-alanine  (cytosol)
   Genes: WP_014607936

463. atp c+glu D c+uama c→adp c+h c+pi c+uamag c (UAMAGS__cytop), EC 6.3.2.9
   uama c UDP-N-acetylmuramoyl-L-alanine + glu D c D-Glutamate + atp c ATP C10H12N5O13P3 => pi c Phosphate + adp c ADP C10H12N5O10P2 + h c H+ + uamag c UDP-N-acetylmuramoyl-L-alanyl-D-glutamate  (cytosol)
   Genes: WP_011225774

464. atp c+lys L c+uamag c→adp c+2.0h c+pi c+uAgl c (UAAGLS1_1__cytop)
   lys L c L-Lysine + atp c ATP C10H12N5O13P3 + uamag c UDP-N-acetylmuramoyl-L-alanyl-D-glutamate => pi c Phosphate + adp c ADP C10H12N5O10P2 + 2 h c H+ + uAgl c UDP-N-acetylmuramoyl-L-alanyl-D-glutamyl-L-lysine  (cytosol)
   Genes: WP_014621170 or WP_023909743

465. alaala c+atp c+uAgl c→adp c+pi c+uAgla c (UGLDDS1__cytop), EC 6.3.2.10
   alaala c D-Alanyl-D-alanine + uAgl c UDP-N-acetylmuramoyl-L-alanyl-D-glutamyl-L-lysine + atp c ATP C10H12N5O13P3 => pi c Phosphate + adp c ADP C10H12N5O10P2 + uAgla c UDP-N-acetylmuramoyl-L-alanyl-D-glutamyl-L-lysyl-D-alanyl-D-alanine  (cytosol)
   Genes: WP_014608619

466. udcpp c+uAgla c→ump c+uaAgla c (PAPPT1__cytop), EC 2.7.8.13
   udcpp c Undecaprenyl phosphate + uAgla c UDP-N-acetylmuramoyl-L-alanyl-D-glutamyl-L-lysyl-D-alanyl-D-alanine => ump c UMP C9H11N2O9P + uaAgla c Undecaprenyl-diphospho-N-acetylmuramoyl-L-alanyl-D-glutamyl-L-lysyl-D-alanyl-D-alanine  (cytosol)
   Genes: WP_011227524

467. uacgam c+uaAgla c→h c+udp c+uaaAgla c (UAGPT1__cytop), EC 2.4.1.227
   uacgam c UDP-N-acetyl-D-glucosamine + uaAgla c Undecaprenyl-diphospho-N-acetylmuramoyl-L-alanyl-D-glutamyl-L-lysyl-D-alanyl-D-alanine => h c H+ + uaaAgla c Undecaprenyl-diphospho-N-acetylmuramoyl-(N-acetylglucosamine)-L-alanyl-D-glutamyl-L-lysyl-D-alanyl-D-alanine + udp c UDP C9H11N2O12P2  (cytosol)
   Genes: WP_002946385

468. uaaAgla c→udcpdp c+PG c (PGGT2__cytop)
   uaaAgla c Undecaprenyl-diphospho-N-acetylmuramoyl-(N-acetylglucosamine)-L-alanyl-D-glutamyl-L-lysyl-D-alanyl-D-alanine => udcpdp c Undecaprenyl diphosphate + PG c Peptidoglycan  (cytosol)

469. h2o c+udcpdp c→h c+pi c+udcpp c (UDCPDP__cytop)
   udcpdp c Undecaprenyl diphosphate + h2o c H2O H2O => pi c Phosphate + h c H+ + udcpp c Undecaprenyl phosphate  (cytosol)
   Genes: WP_014621086

470. udcpp c+udpLa4fn c→uLa4fn c+udp c (UPLA4FNT__cytop)
   udcpp c Undecaprenyl phosphate + udpLa4fn c Uridine 5''-diphospho-{beta}-4-deoxy-4-formamido-L-arabinose => uLa4fn c Undecaprenyl phosphate-4-amino-4-formyl-L-arabinose + udp c UDP C9H11N2O12P2  (cytosol)
   Genes: WP_014621824

471. trdrd c+udp c→dudp c+h2o c+trdox c (RNDR4__cytop), EC 1.17.4.1
   udp c UDP C9H11N2O12P2 + trdrd c Reduced thioredoxin => dudp c DUDP C9H11N2O11P2 + trdox c Oxidized thioredoxin + h2o c H2O H2O  (cytosol)

472. udcpp c+ugmda c→uagmda c+ump c (PAPPT3__cytop), EC 2.7.8.13
   udcpp c Undecaprenyl phosphate + ugmda c UDP-N-acetylmuramoyl-L-alanyl-D-glutamyl-meso-2,6-diaminopimeloyl-D-alanyl-D-alanine => uagmda c Undecaprenyl-diphospho-N-acetylmuramoyl-L-alanyl-D-glutamyl-meso-2,6-diaminopimeloyl-D-alanyl-D-alanine + ump c UMP C9H11N2O9P  (cytosol)
   Genes: WP_011227524

473. uacgam c+uagmda c→h c+uaagmda c+udp c (UAGPT3__cytop), EC 2.4.1.227
   uacgam c UDP-N-acetyl-D-glucosamine + uagmda c Undecaprenyl-diphospho-N-acetylmuramoyl-L-alanyl-D-glutamyl-meso-2,6-diaminopimeloyl-D-alanyl-D-alanine => uaagmda c Undecaprenyl-diphospho-N-acetylmuramoyl-(N-acetylglucosamine)-L-ala-D-glu-meso-2,6-diaminopimeloyl-D-ala-D-ala + h c H+ + udp c UDP C9H11N2O12P2  (cytosol)
   Genes: WP_002946385

474. uacgam c+udcpp c→ump c+unaga c (ACGAMT__cytop)
   udcpp c Undecaprenyl phosphate + uacgam c UDP-N-acetyl-D-glucosamine => unaga c Undecaprenyl diphospho N-acetyl-glucosamine + ump c UMP C9H11N2O9P  (cytosol)
   Genes: WP_014621088

475. atp c+cys L c+trnacys c→amp c+cystrna c+ppi c (CYSTRS__cytop), EC 6.1.1.15, 6.1.1.16
   trnacys c TRNA(Cys) + atp c ATP C10H12N5O13P3 + cys L c L-Cysteine => amp c AMP C10H12N5O7P + cystrna c L-Cysteinyl-tRNA(Cys) + ppi c Diphosphate  (cytosol)
   Genes: WP_014621037

476. cys L c+h2o c→h2s c+nh4 c+pyr c (CYSDS__cytop), EC 4.4.1.8, 4.4.1.1, 4.4.1.28
   cys L c L-Cysteine + h2o c H2O H2O => pyr c Pyruvate + h2s c Hydrogen sulfide + nh4 c Ammonium  (cytosol)
   Genes: WP_011681066 or WP_002946733 or WP_014621566

477. 4ppan c+ctp c+cys L c→4ppcys c+cdp c+h c+pi c (PPNCL__cytop), EC 6.3.2.5
   4ppan c D-4'-Phosphopantothenate + ctp c CTP C9H12N3O14P3 + cys L c L-Cysteine => pi c Phosphate + h c H+ + cdp c CDP C9H12N3O11P2 + 4ppcys c N-((R)-4-Phosphopantothenoyl)-L-cysteine  (cytosol)
   Genes: WP_014608202 or WP_014621303

478. h2o c+succoa c+thdp c→coa c+sl2a6o c (THDPS__cytop), EC 2.3.1.117
   thdp c 2,3,4,5-Tetrahydrodipicolinate + succoa c Succinyl-CoA + h2o c H2O H2O => sl2a6o c N-Succinyl-2-L-amino-6-oxoheptanedioate + coa c Coenzyme A  (cytosol)
   Genes: WP_002951996

479. hom L c+succoa c→coa c+suchms c (HSST__cytop), EC 2.3.1.46
   hom L c L-Homoserine + succoa c Succinyl-CoA => suchms c O-Succinyl-L-homoserine + coa c Coenzyme A  (cytosol)
   Genes: WP_011681256

480. fadh2 c+2.0fe2 c+2.0iscssh c+iscu 2fe2s c→fad c+6.0h c+2.0iscs c+iscu 2fe2s2 c (I2FE2SS2__cytop)
   2 iscssh c IscS with bound sulfur + fadh2 c Flavin adenine dinucleotide reduced + 2 fe2 c Fe2+ mitochondria + iscu 2fe2s c IscU with bound [2Fe-2S] cluster => 2 iscs c IscS sulfur acceptor protein + 6 h c H+ + fad c Flavin adenine dinucleotide oxidized + iscu 2fe2s2 c IscU with two bound [2Fe-2S] clusters  (cytosol)

481. arg L c+atp c+trnaarg c→amp c+argtrna c+ppi c (ARGTRS__cytop), EC 6.1.1.19
   trnaarg c TRNA(Arg) + arg L c L-Arginine + atp c ATP C10H12N5O13P3 => amp c AMP C10H12N5O7P + argtrna c L-Arginyl-tRNA(Arg) + ppi c Diphosphate  (cytosol)
   Genes: WP_014621010

482. asn L c+atp c+trnaasn c→amp c+asntrna c+ppi c (ASNTRS__cytop), EC 6.1.1.22
   trnaasn c TRNA Asn C10H17O10PR2 + asn L c L-Asparagine + atp c ATP C10H12N5O13P3 => amp c AMP C10H12N5O7P + asntrna c L-Asparaginyl-tRNA(Asn) + ppi c Diphosphate  (cytosol)
   Genes: WP_011681059

483. asp L c+atp c+trnaasp c→amp c+asptrna c+ppi c (ASPTRS__cytop), EC 6.1.1.12, 6.1.1.23
   trnaasp c TRNA(Asp) + asp L c L-Aspartate + atp c ATP C10H12N5O13P3 => amp c AMP C10H12N5O7P + asptrna c L-Aspartyl-tRNA(Asp) + ppi c Diphosphate  (cytosol)
   Genes: WP_014622056

484. atp c+gln L c+trnagln c→amp c+glntrna c+ppi c (GLNTRS__cytop), EC 6.1.1.18
   trnagln c TRNA(Gln) + atp c ATP C10H12N5O13P3 + gln L c L-Glutamine => amp c AMP C10H12N5O7P + ppi c Diphosphate + glntrna c L-Glutaminyl-tRNA(Gln)  (cytosol)

485. atp c+gly c+trnagly c→amp c+glytrna c+ppi c (GLYTRS__cytop), EC 6.1.1.14
   gly c Glycine + trnagly c TRNA(Gly) + atp c ATP C10H12N5O13P3 => amp c AMP C10H12N5O7P + ppi c Diphosphate + glytrna c Glycyl-tRNA(Gly)  (cytosol)

486. atp c+lys L c+trnalys c→amp c+lystrna c+ppi c (LYSTRS__cytop), EC 6.1.1.6
   trnalys c TRNA(Lys) + lys L c L-Lysine + atp c ATP C10H12N5O13P3 => amp c AMP C10H12N5O7P + ppi c Diphosphate + lystrna c L-Lysine-tRNA (Lys)  (cytosol)
   Genes: WP_011680974 or WP_011681059

487. lystrna c+0.01pg LLA c→trnalys c+0.01lyspg LLA c (LPGS_LLA__cytop)
   lystrna c L-Lysine-tRNA (Lys) + 0.01 pg LLA c Phospatidylglycerol Lactis specific => trnalys c TRNA(Lys) + 0.01 lyspg LLA c 1 lysyl phosphatidyl glycerol lactis specific  (cytosol)

488. atp c+pro L c+trnapro c→amp c+ppi c+protrna c (PROTRS__cytop), EC 6.1.1.15
   trnapro c TRNA(Pro) + pro L c L-Proline + atp c ATP C10H12N5O13P3 => amp c AMP C10H12N5O7P + protrna c L-Prolyl-tRNA(Pro) + ppi c Diphosphate  (cytosol)
   Genes: WP_023909361

489. atp c+ser L c+trnaser c→amp c+ppi c+sertrna c (SERTRS__cytop), EC 6.1.1.11
   trnaser c TRNA(Ser) + ser L c L-Serine + atp c ATP C10H12N5O13P3 => amp c AMP C10H12N5O7P + sertrna c L-Seryl-tRNA(Ser) + ppi c Diphosphate  (cytosol)
   Genes: WP_011680748

490. atp c+thr L c+trnathr c→amp c+ppi c+thrtrna c (THRTRS__cytop), EC 6.1.1.3
   thr L c L-Threonine + atp c ATP C10H12N5O13P3 + trnathr c TRNA(Thr) => amp c AMP C10H12N5O7P + ppi c Diphosphate + thrtrna c L-Threonyl-tRNA(Thr)  (cytosol)
   Genes: WP_002950123

491. atp c+trnatyr c+tyr L c→amp c+ppi c+tyrtrna c (TYRTRS__cytop), EC 6.1.1.1
   trnatyr c TRNA(Tyr) + tyr L c L-Tyrosine + atp c ATP C10H12N5O13P3 => amp c AMP C10H12N5O7P + tyrtrna c L-Tyrosyl-tRNA(Tyr) + ppi c Diphosphate  (cytosol)
   Genes: WP_014608749

492. atp c+trnaval c+val L c→amp c+ppi c+valtrna c (VALTRS__cytop), EC 6.1.1.9
   trnaval c TRNA(Val) + val L c L-Valine + atp c ATP C10H12N5O13P3 => amp c AMP C10H12N5O7P + valtrna c L-Valyl-tRNA(Val) + ppi c Diphosphate  (cytosol)
   Genes: WP_014621236

493. atp c+gln L c+h2o c+utp c→adp c+ctp c+glu L c+2.0h c+pi c (CTPS2__cytop), EC 6.3.4.2
   utp c UTP C9H11N2O15P3 + atp c ATP C10H12N5O13P3 + h2o c H2O H2O + gln L c L-Glutamine => pi c Phosphate + adp c ADP C10H12N5O10P2 + 2 h c H+ + glu L c L-Glutamate + ctp c CTP C9H12N3O14P3  (cytosol)
   Genes: WP_002949230

494. ctp c+trdrd c→dctp c+h2o c+trdox c (RNTR3__cytop), EC 1.17.4.2
   ctp c CTP C9H12N3O14P3 + trdrd c Reduced thioredoxin => dctp c DCTP C9H12N3O13P3 + trdox c Oxidized thioredoxin + h2o c H2O H2O  (cytosol)
   Genes: WP_014622053 or WP_011680658

495. adp c+ppap c⇌atp c+ppa c (PPAKr__cytop), EC 2.7.2.15
   adp c ADP C10H12N5O10P2 + ppap c Propanoyl phosphate <=> ppa c Propionate (n-C3:0) + atp c ATP C10H12N5O13P3  (cytosol)
   Genes: WP_014622001

496. prpp c+xan c→ppi c+xmp c (XPPT__cytop), EC 2.4.2.8, 2.4.2.22
   prpp c 5-Phospho-alpha-D-ribose 1-diphosphate + xan c Xanthine => ppi c Diphosphate + xmp c Xanthosine 5'-phosphate  (cytosol)
   Genes: WP_002948598

497. atp c+gln L c+h2o c+xmp c→amp c+glu L c+gmp c+2.0h c+ppi c (GMPS2__cytop), EC 6.3.5.2
   atp c ATP C10H12N5O13P3 + h2o c H2O H2O + xmp c Xanthosine 5'-phosphate + gln L c L-Glutamine => amp c AMP C10H12N5O7P + 2 h c H+ + gmp c GMP C10H12N5O8P + glu L c L-Glutamate + ppi c Diphosphate  (cytosol)
   Genes: WP_014621519

498. h2o c+rhcys c→hcys L c+rib D c (RHCYS__cytop), EC 4.4.1.21
   rhcys c S-Ribosyl-L-homocysteine + h2o c H2O H2O => hcys L c L-Homocysteine + rib D c D-Ribose  (cytosol)

499. dhor S c+mqn8 c→mql8 c+orot c (DHORD5__cytop)
   mqn8 c Menaquinone 8 + dhor S c (S)-Dihydroorotate => mql8 c Menaquinol 8 + orot c Orotate C5H3N2O4  (cytosol)

500. accoa c+atp c+hco3 c→adp c+h c+malcoa c+pi c (ACCOAC__cytop), EC 6.4.1.2
   accoa c Acetyl-CoA + atp c ATP C10H12N5O13P3 + hco3 c Bicarbonate => pi c Phosphate + adp c ADP C10H12N5O10P2 + h c H+ + malcoa c Malonyl CoA C24H33N7O19P3S  (cytosol)

501. atp c+skm c→adp c+h c+skm5p c (SHKK__cytop), EC 2.7.1.71
   skm c Shikimate + atp c ATP C10H12N5O13P3 => adp c ADP C10H12N5O10P2 + h c H+ + skm5p c Shikimate 5-phosphate  (cytosol)
   Genes: WP_014621371

502. udpg c+0.0112dgr LLA c→h c+udp c+0.01m12dg LLA c (UGT1_LLA__cytop)
   0.01 12dgr LLA c 1 2 diacylglycerol lactis specific + udpg c UDPglucose => h c H+ + udp c UDP C9H11N2O12P2 + 0.01 m12dg LLA c Monoglucosyl 1 2 diacylglycerol  (cytosol)
   Genes: WP_002946385

503. udpg c+0.01m12dg LLA c→h c+udp c+0.01d12dg LLA c (UGT2_LLA__cytop)
   udpg c UDPglucose + 0.01 m12dg LLA c Monoglucosyl 1 2 diacylglycerol => h c H+ + 0.01 d12dg LLA c Diglucosyl 1 2 diacylglycerol + udp c UDP C9H11N2O12P2  (cytosol)
   Genes: WP_002946385

504. 0.01d12dg LLA c+0.16pg LLA c→0.1612dgr LLA c+0.01LTA LLA c (LTAS_LLA__cytop)
   0.01 d12dg LLA c Diglucosyl 1 2 diacylglycerol + 0.16 pg LLA c Phospatidylglycerol Lactis specific => 0.16 12dgr LLA c 1 2 diacylglycerol lactis specific + 0.01 LTA LLA c Lipoteichoic acid n16 Lactis specific  (cytosol)

505. 2.0udpg c+0.0112dgr LLA c→2.0h c+2.0udp c+0.01d12dg LLA c (DAGGT_LLA__cytop)
   0.01 12dgr LLA c 1 2 diacylglycerol lactis specific + 2 udpg c UDPglucose => 2 h c H+ + 0.01 d12dg LLA c Diglucosyl 1 2 diacylglycerol + 2 udp c UDP C9H11N2O12P2  (cytosol)

506. gdp c+trdrd c→dgdp c+h2o c+trdox c (RNDR2__cytop), EC 1.17.4.1
   gdp c GDP C10H12N5O11P2 + trdrd c Reduced thioredoxin => trdox c Oxidized thioredoxin + dgdp c DGDP C10H12N5O10P2 + h2o c H2O H2O  (cytosol)

507. atp c+dgmp c⇌adp c+dgdp c (DGK1__cytop), EC 2.7.4.8, 2.7.4.12, 2.7.4.13
   dgmp c DGMP C10H12N5O7P + atp c ATP C10H12N5O13P3 <=> adp c ADP C10H12N5O10P2 + dgdp c DGDP C10H12N5O10P2  (cytosol)
   Genes: WP_014608537

508. atp c+dgdp c⇌adp c+dgtp c (NDPK5__cytop), EC 2.7.4.6
   dgdp c DGDP C10H12N5O10P2 + atp c ATP C10H12N5O13P3 <=> adp c ADP C10H12N5O10P2 + dgtp c DGTP C10H12N5O13P3  (cytosol)
   Genes: WP_002947909

509. atp c+trdrd c→datp c+h2o c+trdox c (RNTR1__cytop), EC 1.17.4.2
   atp c ATP C10H12N5O13P3 + trdrd c Reduced thioredoxin => datp c DATP C10H12N5O12P3 + trdox c Oxidized thioredoxin + h2o c H2O H2O  (cytosol)
   Genes: WP_014622053 or WP_011680658

510. metsox S L c+trdrd c→h2o c+met L c+trdox c (METSOXR1__cytop), EC 1.8.4.13, 1.8.4.14
   trdrd c Reduced thioredoxin + metsox S L c L-Methionine Sulfoxide => met L c L-Methionine + trdox c Oxidized thioredoxin + h2o c H2O H2O  (cytosol)
   Genes: WP_041829085

511. adp c+trdrd c→dadp c+h2o c+trdox c (RNDR1__cytop), EC 1.17.4.1
   adp c ADP C10H12N5O10P2 + trdrd c Reduced thioredoxin => trdox c Oxidized thioredoxin + dadp c DADP C10H12N5O9P2 + h2o c H2O H2O  (cytosol)

512. atp c+damp c⇌adp c+dadp c (DADK__cytop), EC 2.7.4.3, 2.7.4.11, 2.7.4.13
   damp c DAMP C10H12N5O6P + atp c ATP C10H12N5O13P3 <=> adp c ADP C10H12N5O10P2 + dadp c DADP C10H12N5O9P2  (cytosol)
   Genes: WP_002952136

513. gtp c+trdrd c→dgtp c+h2o c+trdox c (RNTR2__cytop), EC 1.17.4.2
   gtp c GTP C10H12N5O14P3 + trdrd c Reduced thioredoxin => dgtp c DGTP C10H12N5O13P3 + trdox c Oxidized thioredoxin + h2o c H2O H2O  (cytosol)
   Genes: WP_014622053 or WP_011680658

514. adp c+ib p c→atp c+2mpa c (ACKVAL__cytop)
   adp c ADP C10H12N5O10P2 + ib p c Isobutyryl phosphate => 2mpa c 2 methylpropanoic acid + atp c ATP C10H12N5O13P3  (cytosol)
   Genes: WP_014622001

515. gln L c+h2o c+prpp c→glu L c+ppi c+pram c (GLUPRT__cytop), EC 2.4.2.14
   prpp c 5-Phospho-alpha-D-ribose 1-diphosphate + h2o c H2O H2O + gln L c L-Glutamine => glu L c L-Glutamate + ppi c Diphosphate + pram c 5-Phospho-beta-D-ribosylamine  (cytosol)
   Genes: WP_011680591

516. atp c+prpp c→ppi c+prbatp c (ATPPRT__cytop), EC 2.4.2.17
   prpp c 5-Phospho-alpha-D-ribose 1-diphosphate + atp c ATP C10H12N5O13P3 => ppi c Diphosphate + prbatp c 1-(5-Phosphoribosyl)-ATP  (cytosol)
   Genes: WP_014621713

517. h2o c+prbatp c→h c+ppi c+prbamp c (PRATPP__cytop), EC 3.6.1.31
   prbatp c 1-(5-Phosphoribosyl)-ATP + h2o c H2O H2O => h c H+ + prbamp c 1-(5-Phosphoribosyl)-AMP + ppi c Diphosphate  (cytosol)
   Genes: WP_011681264 or WP_011681263

518. h2o c+prbamp c→prfp c (PRAMPC__cytop), EC 3.5.4.19
   prbamp c 1-(5-Phosphoribosyl)-AMP + h2o c H2O H2O => prfp c 1-(5-Phosphoribosyl)-5-[(5-phosphoribosylamino)methylideneamino]imidazole-4-carboxamide  (cytosol)
   Genes: WP_011681264

519. prfp c⇌prlp c (PRMICI__cytop), EC 5.3.1.16
   prfp c 1-(5-Phosphoribosyl)-5-[(5-phosphoribosylamino)methylideneamino]imidazole-4-carboxamide <=> prlp c 5-[(5-phospho-1-deoxyribulos-1-ylamino)methylideneamino]-1-(5-phosphoribosyl)imidazole-4-carboxamide  (cytosol)
   Genes: WP_041829057 or WP_011681265

520. gln L c+prlp c→aicar c+eig3p c+glu L c+h c (IG3PS__cytop)
   prlp c 5-[(5-phospho-1-deoxyribulos-1-ylamino)methylideneamino]-1-(5-phosphoribosyl)imidazole-4-carboxamide + gln L c L-Glutamine => aicar c 5-Amino-1-(5-Phospho-D-ribosyl)imidazole-4-carboxamide + h c H+ + glu L c L-Glutamate + eig3p c D-erythro-1-(Imidazol-4-yl)glycerol 3-phosphate  (cytosol)

521. eig3p c→h2o c+imacp c (IGPDH__cytop), EC 4.2.1.19
   eig3p c D-erythro-1-(Imidazol-4-yl)glycerol 3-phosphate => imacp c 3-(Imidazol-4-yl)-2-oxopropyl phosphate + h2o c H2O H2O  (cytosol)
   Genes: WP_014608422

522. dhap c→mthgxl c+pi c (MGSA__cytop), EC 4.2.3.3
   dhap c Dihydroxyacetone phosphate => mthgxl c Methylglyoxal + pi c Phosphate  (cytosol)

523. nadph c+selcys c→ala L c+nadp c+seln c (SELCYSLY3__cytop)
   nadph c Nicotinamide adenine dinucleotide phosphate - reduced + selcys c Selenocysteine => nadp c Nicotinamide adenine dinucleotide phosphate + seln c Selenide + ala L c L-Alanine  (cytosol)
   Genes: WP_011680670 or WP_002949814

524. nadph c+fol c→dhf c+nadp c (FOLR2__cytop), EC 1.5.1.3
   nadph c Nicotinamide adenine dinucleotide phosphate - reduced + fol c Folate => nadp c Nicotinamide adenine dinucleotide phosphate + dhf c 7,8-Dihydrofolate  (cytosol)
   Genes: WP_014621336

525. coa c+h c+hmgcoa c←aacoa c+accoa c+h2o c (HMGCOAS__cytop), EC 2.3.3.10
   accoa c Acetyl-CoA + aacoa c Acetoacetyl-CoA + h2o c H2O H2O => h c H+ + hmgcoa c Hydroxymethylglutaryl CoA C27H39N7O20P3S + coa c Coenzyme A  (cytosol)
   Genes: WP_011680902

526. h2o c+3mgcoa c⇌hmgcoa c (MGCH__cytop), EC 4.2.1.18
   h2o c H2O H2O + 3mgcoa c 3-Methylglutaconyl-CoA <=> hmgcoa c Hydroxymethylglutaryl CoA C27H39N7O20P3S  (cytosol)
   Genes: WP_002949770

527. accoa c+h2o c+oaa c→cit c+coa c+h c (CS__cytop), EC 2.3.3.3, 2.3.3.1, 2.3.3.16
   accoa c Acetyl-CoA + oaa c Oxaloacetate + h2o c H2O H2O => h c H+ + cit c Citrate + coa c Coenzyme A  (cytosol)
   Genes: WP_014621728

528. cit c⇌acon C c+h2o c (ACONTa__cytop), EC 4.2.1.3
   cit c Citrate <=> acon C c Cis-Aconitate + h2o c H2O H2O  (cytosol)
   Genes: WP_014621729

529. acon C c+h2o c⇌icit c (ACONTb__cytop), EC 4.2.1.3
   acon C c Cis-Aconitate + h2o c H2O H2O <=> icit c Isocitrate  (cytosol)
   Genes: WP_014621729

530. cit c⇌icit c (ACONT__cytop), EC 4.2.1.3
   cit c Citrate <=> icit c Isocitrate  (cytosol)
   Genes: WP_014621729

531. h2o c+pser L c→pi c+ser L c (PSP_L__cytop), EC 3.1.3.3
   pser L c O-Phospho-L-serine + h2o c H2O H2O => pi c Phosphate + ser L c L-Serine  (cytosol)
   Genes: WP_011681471

532. indole c+ser L c→h2o c+trp L c (TRPS2__cytop), EC 4.2.1.122, 4.2.1.20
   indole c Indole + ser L c L-Serine => trp L c L-Tryptophan + h2o c H2O H2O  (cytosol)

533. ser L c→nh4 c+pyr c (SERD_L__cytop), EC 4.3.1.15, 4.3.1.19, 4.3.1.17
   ser L c L-Serine => pyr c Pyruvate + nh4 c Ammonium  (cytosol)
   Genes: WP_002949243

534. h2o c+oaa c+ppcoa c→2mcit c+coa c+h c (MCITS__cytop), EC 2.3.3.5
   oaa c Oxaloacetate + ppcoa c Propanoyl-CoA + h2o c H2O H2O => h c H+ + 2mcit c 2-Methylcitrate + coa c Coenzyme A  (cytosol)
   Genes: WP_014621728

535. adp c+iv p c→atp c+3mba c (ACKLEU__cytop)
   adp c ADP C10H12N5O10P2 + iv p c Isovaleryl phosphate => 3mba c 3 methylbutanoic acid + atp c ATP C10H12N5O13P3  (cytosol)
   Genes: WP_014622001

536. atp c+mev R c→adp c+h c+5pmev c (MEVK1__cytop), EC 2.7.1.36
   mev R c R Mevalonate C6H11O4 + atp c ATP C10H12N5O13P3 => adp c ADP C10H12N5O10P2 + h c H+ + 5pmev c R 5 Phosphomevalonate C6H10O7P  (cytosol)
   Genes: WP_014608097

537. LalaDgluMdap c+atp c+uamr c→adp c+h c+pi c+ugmd c (UM3PL__cytop)
   uamr c UDP-N-acetylmuramate + LalaDgluMdap c L-alanine-D-glutamate-meso-2,6-diaminoheptanedioate + atp c ATP C10H12N5O13P3 => pi c Phosphate + adp c ADP C10H12N5O10P2 + h c H+ + ugmd c UDP-N-acetylmuramoyl-L-alanyl-D-gamma-glutamyl-meso-2,6-diaminopimelate  (cytosol)

538. LalaDgluMdapDala c+atp c+uamr c→adp c+h c+pi c+um4p c (UM4PL__cytop)
   uamr c UDP-N-acetylmuramate + LalaDgluMdapDala c L-alanine-D-glutamate-meso-2,6-diaminoheptanedioate-D-alanine + atp c ATP C10H12N5O13P3 => pi c Phosphate + adp c ADP C10H12N5O10P2 + h c H+ + um4p c UDP-N-acetylmuramoyl-L-alanyl-D-gamma-glutamyl-meso-2,6-diaminopimelate-D-alanine  (cytosol)

539. h2o c+um4p c→ala D c+ugmd c (UM4PCP__cytop)
   um4p c UDP-N-acetylmuramoyl-L-alanyl-D-gamma-glutamyl-meso-2,6-diaminopimelate-D-alanine + h2o c H2O H2O => ala D c D-Alanine + ugmd c UDP-N-acetylmuramoyl-L-alanyl-D-gamma-glutamyl-meso-2,6-diaminopimelate  (cytosol)

540. asp L c+gtp c+imp c→dcamp c+gdp c+2.0h c+pi c (ADSS__cytop), EC 6.3.4.4
   imp c IMP C10H11N4O8P + asp L c L-Aspartate + gtp c GTP C10H12N5O14P3 => pi c Phosphate + gdp c GDP C10H12N5O11P2 + 2 h c H+ + dcamp c N6-(1,2-Dicarboxyethyl)-AMP  (cytosol)
   Genes: WP_011681720

541. udpg c⇌udpgal c (UDPG4E__cytop), EC 5.1.3.2
   udpg c UDPglucose <=> udpgal c UDPgalactose  (cytosol)
   Genes: WP_011681394 or WP_014621668 or WP_002947383

542. udpgal c→udpgalfur c (UDPGALM__cytop), EC 5.4.99.9
   udpgal c UDPgalactose => udpgalfur c UDP-D-galacto-1,4-furanose  (cytosol)
   Genes: WP_014621628

543. pep c+uacgam c→pi c+uaccg c (UAGCVT__cytop), EC 2.5.1.7
   uacgam c UDP-N-acetyl-D-glucosamine + pep c Phosphoenolpyruvate => pi c Phosphate + uaccg c UDP-N-acetyl-3-O-(1-carboxyvinyl)-D-glucosamine  (cytosol)
   Genes: WP_014608612 or WP_014621667

544. cdpdhdecg c+glyc3p c→cmp c+h c+pgp160 c (PGSA160__cytop), EC 2.7.8.5
   cdpdhdecg c CDP-1,2-dihexadecanoylglycerol + glyc3p c Glycerol 3-phosphate => h c H+ + cmp c CMP C9H12N3O8P + pgp160 c Phosphatidylglycerophosphate (dihexadecanoyl, n-C16:0)  (cytosol)
   Genes: WP_002947777

545. cdpdtdecg c+glyc3p c→cmp c+h c+pgp140 c (PGSA140__cytop)
   cdpdtdecg c CDP-1,2-ditetradecanoylglycerol + glyc3p c Glycerol 3-phosphate => h c H+ + cmp c CMP C9H12N3O8P + pgp140 c Phosphatidylglycerophosphate (ditetradecanoyl, n-C14:0)  (cytosol)
   Genes: WP_002947777

546. cdpdodec11eg c+glyc3p c→cmp c+h c+pgp181 c (PGSA181__cytop), EC 2.7.8.5
   glyc3p c Glycerol 3-phosphate + cdpdodec11eg c CDP-1,2-dioctadec-11-enoylglycerol => pgp181 c Phosphatidylglycerophosphate (dioctadec-11-enoyl, n-C18:1) + h c H+ + cmp c CMP C9H12N3O8P  (cytosol)
   Genes: WP_002947777

547. cdpdddecg c+glyc3p c→cmp c+h c+pgp120 c (PGSA120__cytop), EC 2.7.8.5
   glyc3p c Glycerol 3-phosphate + cdpdddecg c CDP-1,2-didodecanoylglycerol => h c H+ + cmp c CMP C9H12N3O8P + pgp120 c Phosphatidylglycerophosphate (didodecanoyl, n-C12:0)  (cytosol)
   Genes: WP_002947777

548. cdpdhdec9eg c+glyc3p c→cmp c+h c+pgp161 c (PGSA161__cytop), EC 2.7.8.5
   cdpdhdec9eg c CDP-1,2-dihexadec-9-enoylglycerol + glyc3p c Glycerol 3-phosphate => h c H+ + cmp c CMP C9H12N3O8P + pgp161 c Phosphatidylglycerophosphate (dihexadec-9-enoyl, n-C16:1)  (cytosol)
   Genes: WP_002947777

549. cdpdtdec7eg c+glyc3p c→cmp c+h c+pgp141 c (PGSA141__cytop)
   glyc3p c Glycerol 3-phosphate + cdpdtdec7eg c CDP-1,2-ditetradec-7-enoylglycerol => h c H+ + cmp c CMP C9H12N3O8P + pgp141 c Phosphatidylglycerophosphate (ditetradec-7-enoyl, n-C14:1)  (cytosol)
   Genes: WP_002947777

550. cdpdodecg c+glyc3p c→cmp c+h c+pgp180 c (PGSA180__cytop), EC 2.7.8.5
   glyc3p c Glycerol 3-phosphate + cdpdodecg c CDP-1,2-dioctadecanoylglycerol => h c H+ + cmp c CMP C9H12N3O8P + pgp180 c Phosphatidylglycerophosphate (dioctadecanoyl, n-C18:0)  (cytosol)
   Genes: WP_002947777

551. alaala c+h2o c→2.0ala D c (ALAALAD__cytop), EC 3.4.13.22
   alaala c D-Alanyl-D-alanine + h2o c H2O H2O => 2 ala D c D-Alanine  (cytosol)

552. h2o e+cellb e→2.0glc D e (BG_CELLB__cytop), EC 3.2.1.74, 3.2.1.21
   cellb e Cellobiose + h2o e H2O H2O => 2 glc D e D-Glucose  (extracellular space)
   Genes: WP_167316235

553. 3hbcoa c⇌b2coa c+h2o c (ECOAH1__cytop), EC 4.2.1.150, 4.2.1.17, 4.2.1.55
   3hbcoa c (S)-3-Hydroxybutanoyl-CoA <=> b2coa c Crotonoyl-CoA + h2o c H2O H2O  (cytosol)
   Genes: WP_002949770

554. cytd c+itp c→cmp c+h c+idp c (ITCY__cytop), EC 2.7.1.48
   cytd c Cytidine + itp c ITP C10H11N4O14P3 => h c H+ + idp c IDP C10H11N4O11P2 + cmp c CMP C9H12N3O8P  (cytosol)
   Genes: WP_002946476

555. amp c+itp c⇌adp c+idp c (ADK4__cytop)
   amp c AMP C10H12N5O7P + itp c ITP C10H11N4O14P3 <=> adp c ADP C10H12N5O10P2 + idp c IDP C10H11N4O11P2  (cytosol)
   Genes: WP_002952136

556. h2o c+6pgg c→g6p c+glc D c (BGLA1__cytop)
   6pgg c 6-Phospho-beta-D-glucosyl-(1,4)-D-glucose + h2o c H2O H2O => glc D c D-Glucose + g6p c D-Glucose 6-phosphate  (cytosol)
   Genes: WP_167316235

557. ser L m+thf m⇌gly m+h2o m+mlthf m (GHMT2rm__cytop), EC 2.1.2.1
   ser L m L-Serine + thf m 5,6,7,8-Tetrahydrofolate <=> gly m Glycine + mlthf m 5,10-Methylenetetrahydrofolate + h2o m H2O H2O  (mitochondria)
   Genes: WP_014621428 or WP_014621426

558. gly m+nad m+thf m→co2 m+mlthf m+nadh m+nh4 m (GLYCLm__cytop), EC 1.8.1.4, 1.4.4.2, 2.1.2.10
   gly m Glycine + thf m 5,6,7,8-Tetrahydrofolate + nad m Nicotinamide adenine dinucleotide => mlthf m 5,10-Methylenetetrahydrofolate + nh4 m Ammonium + co2 m CO2 CO2 + nadh m Nicotinamide adenine dinucleotide - reduced  (mitochondria)

559. h m+nadh m+o2 m+2ommbl m→h2o m+nad m+2omhmbl m (OMMBLHXxm__cytop)
   2ommbl m 2-Octaprenyl-3-methyl-6-methoxy- 1,4-benzoquinol + o2 m O2 O2 + h m H+ + nadh m Nicotinamide adenine dinucleotide - reduced => h2o m H2O H2O + nad m Nicotinamide adenine dinucleotide + 2omhmbl m 2-Octaprenyl-3-methyl-5-hydroxy-6-methoxy-1,4-benzoquinol  (mitochondria)

560. 4mop m+coa m+nad m⇌co2 m+nadh m+ivcoa m (OIVD1m__cytop), EC 1.2.1.25
   4mop m 4-Methyl-2-oxopentanoate + coa m Coenzyme A + nad m Nicotinamide adenine dinucleotide <=> ivcoa m Isovaleryl-CoA + co2 m CO2 CO2 + nadh m Nicotinamide adenine dinucleotide - reduced  (mitochondria)

561. 3mop m+coa m+nad m⇌co2 m+nadh m+2mbcoa m (OIVD3m__cytop), EC 1.2.1.25
   coa m Coenzyme A + nad m Nicotinamide adenine dinucleotide + 3mop m (S)-3-Methyl-2-oxopentanoate <=> 2mbcoa m 2-Methylbutanoyl-CoA + co2 m CO2 CO2 + nadh m Nicotinamide adenine dinucleotide - reduced  (mitochondria)

562. h m+nadh m+o2 m+2oph m→h2o m+nad m+2ohph m (OPHHXxm__cytop)
   o2 m O2 O2 + 2oph m 2-Octaprenylphenol + h m H+ + nadh m Nicotinamide adenine dinucleotide - reduced => 2ohph m 2-Octaprenyl-6-hydroxyphenol + h2o m H2O H2O + nad m Nicotinamide adenine dinucleotide  (mitochondria)

563. coa m+nad m+pyr m→accoa m+co2 m+nadh m (PDHm__cytop), EC 1.2.4.1, 1.2.1.51, 1.8.1.4, 2.3.1.12
   pyr m Pyruvate + coa m Coenzyme A + nad m Nicotinamide adenine dinucleotide => accoa m Acetyl-CoA + co2 m CO2 CO2 + nadh m Nicotinamide adenine dinucleotide - reduced  (mitochondria)

564. 3mob m+coa m+nad m⇌co2 m+nadh m+ibcoa m (OIVD2m__cytop), EC 1.2.1.25
   coa m Coenzyme A + 3mob m 3-Methyl-2-oxobutanoate + nad m Nicotinamide adenine dinucleotide <=> co2 m CO2 CO2 + nadh m Nicotinamide adenine dinucleotide - reduced + ibcoa m Isobutyryl-CoA  (mitochondria)

565. akg m+coa m+nad m→co2 m+nadh m+succoa m (AKGDm__cytop), EC 2.3.1.61, 1.2.4.2, 1.2.1.52, 1.8.1.4
   coa m Coenzyme A + nad m Nicotinamide adenine dinucleotide + akg m 2-Oxoglutarate => succoa m Succinyl-CoA + co2 m CO2 CO2 + nadh m Nicotinamide adenine dinucleotide - reduced  (mitochondria)

566. h2o c+5pg35pg c→2.0gmp c+h c (LDGUNPD__cytop)
   5pg35pg c 5-Phosphoguanylyl(3->5)guanosine + h2o c H2O H2O => h c H+ + 2 gmp c GMP C10H12N5O8P  (cytosol)

567. acgam c+atp c→acgam6p c+adp c+h c (ACGAMK__cytop), EC 2.7.1.59
   acgam c N-Acetyl-D-glucosamine + atp c ATP C10H12N5O13P3 => adp c ADP C10H12N5O10P2 + h c H+ + acgam6p c N-Acetyl-D-glucosamine 6-phosphate  (cytosol)

568. h2o p+murein5px4px4p p→ala D p+murein4px4px4p p (MDDCP2pp__cytop), EC 3.4.16.4
   murein5px4px4p p Three disacharide linked murein units (pentapeptide crosslinked tetrapeptide (A2pm->D-ala) tetrapeptide corsslinked tetrapeptide (A2pm->D-ala)) (middle of chain) + h2o p H2O H2O => ala D p D-Alanine + murein4px4px4p p Three disacharide linked murein units (tetrapeptide crosslinked tetrapeptide (A2pm->D-ala) & tetrapeptide corsslinked tetrapeptide (A2pm->D-ala)) (middle of chain)  (periplasm)

569. h2o p+murein4px4px4p p→murein4px4p4p p (MDDEP4pp__cytop)
   murein4px4px4p p Three disacharide linked murein units (tetrapeptide crosslinked tetrapeptide (A2pm->D-ala) & tetrapeptide corsslinked tetrapeptide (A2pm->D-ala)) (middle of chain) + h2o p H2O H2O => murein4px4p4p p Three disacharide linked murein units (tetrapeptide crosslinked tetrapeptide (A2pm->D-ala), one uncrosslinked tetrapaptide) (middle of chain)  (periplasm)

570. 5fthf c+atp c→adp c+methf c+pi c (FTHFCL__cytop), EC 6.3.3.2
   5fthf c 5-Formyltetrahydrofolate + atp c ATP C10H12N5O13P3 => pi c Phosphate + adp c ADP C10H12N5O10P2 + methf c 5,10-Methenyltetrahydrofolate  (cytosol)
   Genes: WP_014621995

571. dhap h⇌g3p h (TPIh__cytop), EC 5.3.1.1
   dhap h Dihydroxyacetone phosphate <=> g3p h Glyceraldehyde 3-phosphate  (chloroplast)
   Genes: WP_002946314

572. g3p h→pi h+mthgxl h (MGSA2c__cytop)
   g3p h Glyceraldehyde 3-phosphate => pi h Phosphate + mthgxl h Methylglyoxal  (chloroplast)

573. h2o c+fmet c→for c+met L c (FMETDF__cytop), EC 3.5.1.31
   fmet c N Formyl L methionine C6H10NO3S + h2o c H2O H2O => for c Formate + met L c L-Methionine  (cytosol)
   Genes: WP_011225356

574. arbt6p c+h2o c→g6p c+hqn c (AB6PGH__cytop), EC 3.2.1.86
   arbt6p c Arbutin 6-phosphate + h2o c H2O H2O => hqn c Hydroquinone + g6p c D-Glucose 6-phosphate  (cytosol)
   Genes: WP_167316235

575. h2o c+pyam5p c→pi c+pydam c (HYPOE__cytop), EC 3.1.3.74
   pyam5p c Pyridoxamine 5'-phosphate + h2o c H2O H2O => pi c Phosphate + pydam c Pyridoxamine  (cytosol)
   Genes: WP_011681278

576. h2o p+udcpdp p→h p+pi p+udcpp p (UDCPDPpp__cytop)
   udcpdp p Undecaprenyl diphosphate + h2o p H2O H2O => h p H+ + udcpp p Undecaprenyl phosphate + pi p Phosphate  (periplasm)
   Genes: WP_014621086